One subsystem of Skeletal Muscle ['T3(81438)'] (ACabbia/tissueModels-distance), a genome-scale metabolic model of an organism or community that the file does not name: 49 reactions and 18 genes.
The model file names no subsystems; reactions are grouped by the subsystem or pathway that their identifiers have in BiGG, VMH, KEGG or MetaCyc, so a group may be only a fragment of its pathway.

1. GDPmannose:chitobiosyldiphosphodolichol beta-D-mannosyltransferase (uterus)
   N,N'-diacetylchitobiosyldiphosphodolichol + GDP-alpha-D-mannose(2-) -> GDP(3-) + proton + beta-D-mannosyldiacetylchitobiosyldiphosphodolichol  (cytoplasm)

2. Glycolipid 1,3-alpha-D-mannosyltransferase (uterus)
   GDP-alpha-D-mannose(2-) + beta-D-mannosyldiacetylchitobiosyldiphosphodolichol -> GDP(3-) + proton + alpha-D-mannosyl-beta-D-mannosyldiacetylchitobiosyldiphosphodolichol  (cytoplasm)

3. Glycolipid 1,6-alpha-D-mannosyltransferase (uterus)
   GDP-alpha-D-mannose(2-) + alpha-D-mannosyl-beta-D-mannosyldiacetylchitobiosyldiphosphodolichol -> GDP(3-) + proton + (alpha-D-mannosyl)2-beta-D-mannosyldiacetylchitobiosyldiphosphodolichol  (cytoplasm)

4. Glycolipid 1,2-alpha-D-mannosyltransferase (uterus)
   GDP-alpha-D-mannose(2-) + (alpha-D-mannosyl)2-beta-D-mannosyldiacetylchitobiosyldiphosphodolichol -> GDP(3-) + proton + (alpha-D-mannosyl)(3)-beta-D-mannosyldiacetylchitobiosyldiphosphodolichol  (cytoplasm)

5. Glycolipid 1,2-alpha-D-mannosyltransferase (uterus)
   GDP-alpha-D-mannose(2-) + (alpha-D-mannosyl)(3)-beta-D-mannosyldiacetylchitobiosyldiphosphodolichol -> GDP(3-) + proton + (alpha-D-mannosyl)(4)-beta-D-mannosyldiacetylchitobiosyldiphosphodolichol  (cytoplasm)

6. m4mpdol flippase
   (alpha-D-mannosyl)(4)-beta-D-mannosyldiacetylchitobiosyldiphosphodolichol [cytoplasm] -> (alpha-D-mannosyl)(4)-beta-D-mannosyldiacetylchitobiosyldiphosphodolichol [endoplasmic reticulum]

7. dolichyl-phosphate-mannose-glycolipid alpha-mannosyltransferase (uterus)
   dolichyl D-mannosyl phosphate + (alpha-D-mannosyl)(4)-beta-D-mannosyldiacetylchitobiosyldiphosphodolichol -> dolichyl phosphate(2-) + 2 proton + (alpha-D-mannosyl)(5)-beta-D-mannosyldiacetylchitobiosyldiphosphodolichol  (endoplasmic reticulum)

8. dolichol phosphate flippase (uterus)
   dolichyl phosphate(2-) [endoplasmic reticulum] -> dolichyl phosphate(2-) [cytoplasm]

9. Dolichyl-phosphate D-mannosyltransferase (uterus)
   dolichyl phosphate(2-) + GDP-alpha-D-mannose(2-) + proton -> dolichyl D-mannosyl phosphate + GDP(3-)  (cytoplasm)

10. dolichol-phosphate mannose flippase (liver)
   dolichyl D-mannosyl phosphate [cytoplasm] -> dolichyl D-mannosyl phosphate [endoplasmic reticulum]

11. dolichyl-phosphate-mannose-glycolipid alpha-mannosyltransferase (uterus)
   dolichyl D-mannosyl phosphate + (alpha-D-mannosyl)(5)-beta-D-mannosyldiacetylchitobiosyldiphosphodolichol -> dolichyl phosphate(2-) + 2 proton + (alpha-D-mannosyl)(6)-beta-D-mannosyldiacetylchitobiosyldiphosphodolichol  (endoplasmic reticulum)

12. dolichyl-phosphate-mannose-glycolipid alpha-mannosyltransferase (uterus)
   dolichyl D-mannosyl phosphate + (alpha-D-mannosyl)(6)-beta-D-mannosyldiacetylchitobiosyldiphosphodolichol -> dolichyl phosphate(2-) + 2 proton + (alpha-D-mannosyl)(7)-beta-D-mannosyldiacetylchitobiosyldiphosphodolichol  (endoplasmic reticulum)

13. dolichyl-phosphate-mannose-glycolipid alpha-mannosyltransferase (uterus)
   dolichyl D-mannosyl phosphate + (alpha-D-mannosyl)(7)-beta-D-mannosyldiacetylchitobiosyldiphosphodolichol -> dolichyl phosphate(2-) + 2 proton + (alpha-D-mannosyl)(8)-beta-D-mannosyldiacetylchitobiosyldiphosphodolichol  (endoplasmic reticulum)

14. dolichyl-phosphate-glucose-glycolipid alpha-glucosyltransferase (uterus)
   dolichyl beta-D-glucosyl phosphate + (alpha-D-mannosyl)(8)-beta-D-mannosyldiacetylchitobiosyldiphosphodolichol -> dolichyl phosphate(2-) + alpha-D-Glucosyl-(alpha-D-mannosyl)8-beta-D-mannosyl-diacetylchitobiosyldiphosphodolichol + 2 proton  (endoplasmic reticulum)

15. dolichyl-phosphate-glucose-glycolipid alpha-glucosyltransferase (uterus)
   dolichyl beta-D-glucosyl phosphate + alpha-D-Glucosyl-(alpha-D-mannosyl)8-beta-D-mannosyl-diacetylchitobiosyldiphosphodolichol -> dolichyl phosphate(2-) + (alpha-D-Glucosyl)2-(alpha-D-mannosyl)8-beta-D-mannosyl-diacetylchitobiosyldiphosphodolichol + 2 proton  (endoplasmic reticulum)

16. dolichyl-phosphate-glucose-glycolipid alpha-glucosyltransferase (uterus)
   dolichyl beta-D-glucosyl phosphate + (alpha-D-Glucosyl)2-(alpha-D-mannosyl)8-beta-D-mannosyl-diacetylchitobiosyldiphosphodolichol -> dolichyl phosphate(2-) + (alpha-D-Glucosyl)3-(alpha-D-mannosyl)8-beta-D-mannosyl-diacetylchitobiosyldiphosphodolichol + 2 proton  (endoplasmic reticulum)

17. Dolichyl-diphosphooligosaccharide:protein-L-asparagine oligopolysaccharidotransferase (uterus)
   protein-linked asparagine residue (N-glycosylation site) + (alpha-D-Glucosyl)3-(alpha-D-mannosyl)8-beta-D-mannosyl-diacetylchitobiosyldiphosphodolichol -> dolichyl diphosphate + (alpha-D-Glucosyl)3-(alpha-D-mannosyl)8-beta-D-mannosyl-diacetylchitobiosyl-L-asparagine (protein)  (endoplasmic reticulum)

18. Dolichyl-diphosphate phosphohydrolase, human (uterus)
   dolichyl diphosphate + water -> dolichyl phosphate(2-) + 4 proton + hydrogenphosphate  (endoplasmic reticulum)

19. mannosyl-oligosaccharide glucosidase, endoplasmic reticulum
   (alpha-D-Glucosyl)3-(alpha-D-mannosyl)8-beta-D-mannosyl-diacetylchitobiosyl-L-asparagine (protein) + water -> (alpha-D-Glucosyl)2-(alpha-D-mannosyl)8-beta-D-mannosyl-diacetylchitobiosyl-L-asparagine (protein) + D-glucopyranose  (endoplasmic reticulum)
   Genes: HGNC:24862

20. mannosyl-oligosaccharide glucosidase, endoplasmic reticulum
   (alpha-D-Glucosyl)2-(alpha-D-mannosyl)8-beta-D-mannosyl-diacetylchitobiosyl-L-asparagine (protein) + water -> (alpha-D-Glucosyl)-(alpha-D-mannosyl)8-beta-D-mannosyl-diacetylchitobiosyl-L-asparagine (protein) + D-glucopyranose  (endoplasmic reticulum)
   Genes: HGNC:4138 and HGNC:941

21. mannosyl-oligosaccharide glucosidase, endoplasmic reticulum
   (alpha-D-Glucosyl)-(alpha-D-mannosyl)8-beta-D-mannosyl-diacetylchitobiosyl-L-asparagine (protein) + water -> D-glucopyranose + (alpha-D-mannosyl)8-beta-D-mannosyl-diacetylchitobiosyl-L-asparagine (protein)  (endoplasmic reticulum)
   Genes: HGNC:4138 and HGNC:941

22. mannosyl-oligosaccharide 1,2-alpha-mannosidase, endoplasmic reticulum
   water + (alpha-D-mannosyl)8-beta-D-mannosyl-diacetylchitobiosyl-L-asparagine (protein) -> (alpha-D-mannosyl)7-beta-D-mannosyl-diacetylchitobiosyl-L-asparagine, isoform B (protein) + D-mannose  (endoplasmic reticulum)
   Genes: HGNC:6823

23. m7masnB transport from endoplasmic reticulum to Golgi apparatus
   (alpha-D-mannosyl)7-beta-D-mannosyl-diacetylchitobiosyl-L-asparagine, isoform B (protein) [endoplasmic reticulum] -> (alpha-D-mannosyl)7-beta-D-mannosyl-diacetylchitobiosyl-L-asparagine, isoform B (protein) [Golgi apparatus]

24. mannosyl-oligosaccharide 1,2-alpha-mannosidase, Golgi apparatus
   water + (alpha-D-mannosyl)7-beta-D-mannosyl-diacetylchitobiosyl-L-asparagine, isoform B (protein) -> (alpha-D-mannosyl)6-beta-D-mannosyl-diacetylchitobiosyl-L-asparagine (protein) + D-mannose  (Golgi apparatus)
   Genes: HGNC:19080 or HGNC:6821 or HGNC:6822

25. mannosyl-oligosaccharide 1,2-alpha-mannosidase, Golgi apparatus
   water + (alpha-D-mannosyl)6-beta-D-mannosyl-diacetylchitobiosyl-L-asparagine (protein) -> (alpha-D-mannosyl)5-beta-D-mannosyl-diacetylchitobiosyl-L-asparagine (protein) + D-mannose  (Golgi apparatus)
   Genes: HGNC:19080 or HGNC:6821 or HGNC:6822

26. mannosyl-oligosaccharide 1,2-alpha-mannosidase, Golgi apparatus
   water + (alpha-D-mannosyl)5-beta-D-mannosyl-diacetylchitobiosyl-L-asparagine (protein) -> (alpha-D-mannosyl)4-beta-D-mannosyl-diacetylchitobiosyl-L-asparagine (protein) + D-mannose  (Golgi apparatus)
   Genes: HGNC:19080 or HGNC:6821 or HGNC:6822

27. alpha-1,3-mannosyl-glycoprotein 2-beta-N-acetylglucosaminyltransferase
   (alpha-D-mannosyl)4-beta-D-mannosyl-diacetylchitobiosyl-L-asparagine (protein) + UDP-N-acetyl-alpha-D-glucosamine(2-) -> proton + (N-acetyl-D-glucosaminyl-(alpha-D-mannosyl)4-beta-D-mannosyl-diacetylchitobiosyl)-L-asparagine (protein) + UDP(3-)  (Golgi apparatus)
   Genes: HGNC:7044

28. mannosyl-oligosaccharide 1,3-1,6-alpha-mannosidase
   2 water + (N-acetyl-D-glucosaminyl-(alpha-D-mannosyl)4-beta-D-mannosyl-diacetylchitobiosyl)-L-asparagine (protein) -> 2 D-mannose + (N-acetyl-D-glucosaminyl-(alpha-D-mannosyl)2-beta-D-mannosyl-diacetylchitobiosyl)-L-asparagine (protein)  (Golgi apparatus)
   Genes: HGNC:6824 or HGNC:6825

29. alpha-1,6-mannosyl-glycoprotein 2-beta-N-acetylglucosaminyltransferase
   (N-acetyl-D-glucosaminyl-(alpha-D-mannosyl)2-beta-D-mannosyl-diacetylchitobiosyl)-L-asparagine (protein) + UDP-N-acetyl-alpha-D-glucosamine(2-) -> proton + ((N-acetyl-D-glucosaminyl)2-(alpha-D-mannosyl)2-beta-D-mannosyl-diacetylchitobiosyl)-L-asparagine (protein) + UDP(3-)  (Golgi apparatus)
   Genes: HGNC:7045

30. glycoprotein 6-alpha-L-fucosyltransferase
   GDP-L-fucose(2-) + water + ((N-acetyl-D-glucosaminyl)2-(alpha-D-mannosyl)2-beta-D-mannosyl-diacetylchitobiosyl)-L-asparagine (protein) -> N(4)-{N-acetyl-beta-D-glucosaminyl-(1->2)-alpha-D-mannosyl-(1->3)-[N-acetyl-beta-D-glucosaminyl-(1->2)-alpha-D-mannosyl-(1->6)]-beta-D-mannosyl-(1->4)-N-acetyl-beta-D-glucosaminyl-(1->4)-[alpha-L-fucosyl-(1->6)]-N-acetyl-beta-D-glucosaminyl}-L-asparagine + GDP(3-) + proton  (Golgi apparatus)
   Genes: HGNC:4019

31. beta-N-acetylglucosaminylglycopeptide beta-1,4-galactosyltransferase
   N(4)-{N-acetyl-beta-D-glucosaminyl-(1->2)-alpha-D-mannosyl-(1->3)-[N-acetyl-beta-D-glucosaminyl-(1->2)-alpha-D-mannosyl-(1->6)]-beta-D-mannosyl-(1->4)-N-acetyl-beta-D-glucosaminyl-(1->4)-[alpha-L-fucosyl-(1->6)]-N-acetyl-beta-D-glucosaminyl}-L-asparagine + 2 UDP-D-galactose(2-) -> water + 2 proton + {[galactosyl-(1,4)-N-Acetyl-glucosaminyl-(1,2)-mannosyl-(1,3)-],[N-acetyl-glucosaminyl-(1,2)-mannosyl-(1,6)-]mannosyl-(1,4)-N-acetyl-glucosaminyl-(1,4)-[fucosyl-(1,6)]-N-acetyl-glucosaminyl}asparagine + 2 UDP(3-)  (Golgi apparatus)
   Genes: HGNC:924 or HGNC:925 or HGNC:926 or HGNC:928

32. beta-galactoside alpha-2,6-sialyltransferase
   2 CMP-N-acetyl-beta-neuraminate(2-) + {[galactosyl-(1,4)-N-Acetyl-glucosaminyl-(1,2)-mannosyl-(1,3)-],[N-acetyl-glucosaminyl-(1,2)-mannosyl-(1,6)-]mannosyl-(1,4)-N-acetyl-glucosaminyl-(1,4)-[fucosyl-(1,6)]-N-acetyl-glucosaminyl}asparagine -> 2 CMP(2-) + 2 proton + PA6  (Golgi apparatus)
   Genes: HGNC:10860

33. beta-1,4-mannosyl-glycoprotein 4-beta-N-acetylglucosaminyltransferase
   ((N-acetyl-D-glucosaminyl)2-(alpha-D-mannosyl)2-beta-D-mannosyl-diacetylchitobiosyl)-L-asparagine (protein) + UDP-N-acetyl-alpha-D-glucosamine(2-) -> proton + N-Acetyl-beta-D-glucosaminyl-1,2-alpha-D-mannosyl-1,3-(N-acetyl-beta-D-glucosaminyl-1,2-alpha-D-mannosyl-1,6)-(N-acetyl-beta-D-glucosaminyl-1,4)-beta-D-mannosyl-1,4-N-acetyl-beta-D-glucosaminyl-R + UDP(3-)  (Golgi apparatus)
   Genes: HGNC:7046

34. mannosyl-oligosaccharide 1,2-alpha-mannosidase, Golgi apparatus
   water + (alpha-D-mannosyl)7-beta-D-mannosyl-diacetylchitobiosyl-L-asparagine, isoform B (protein) -> (alpha-D-mannosyl)6-beta-D-mannosyl-diacetylchitobiosyl-L-asparagine (protein) + D-mannose  (Golgi apparatus)
   Genes: HGNC:19080 or HGNC:6821 or HGNC:6822

35. mannosyl-oligosaccharide 1,2-alpha-mannosidase, Golgi apparatus
   water + (alpha-D-mannosyl)6-beta-D-mannosyl-diacetylchitobiosyl-L-asparagine (protein) -> (alpha-D-mannosyl)5-beta-D-mannosyl-diacetylchitobiosyl-L-asparagine (protein) + D-mannose  (Golgi apparatus)
   Genes: HGNC:19080 or HGNC:6821 or HGNC:6822

36. mannosyl-oligosaccharide 1,2-alpha-mannosidase, Golgi apparatus
   water + (alpha-D-mannosyl)6-beta-D-mannosyl-diacetylchitobiosyl-L-asparagine (protein) -> (alpha-D-mannosyl)5-beta-D-mannosyl-diacetylchitobiosyl-L-asparagine (protein) + D-mannose  (Golgi apparatus)
   Genes: HGNC:19080 or HGNC:6821 or HGNC:6822

37. mannosyl-oligosaccharide 1,2-alpha-mannosidase, Golgi apparatus
   water + (alpha-D-mannosyl)5-beta-D-mannosyl-diacetylchitobiosyl-L-asparagine (protein) -> (alpha-D-mannosyl)4-beta-D-mannosyl-diacetylchitobiosyl-L-asparagine (protein) + D-mannose  (Golgi apparatus)
   Genes: HGNC:19080 or HGNC:6821 or HGNC:6822

38. m8masn transport from ER to Golgi apparatus
   (alpha-D-mannosyl)8-beta-D-mannosyl-diacetylchitobiosyl-L-asparagine (protein) [endoplasmic reticulum] -> (alpha-D-mannosyl)8-beta-D-mannosyl-diacetylchitobiosyl-L-asparagine (protein) [Golgi apparatus]

39. mannosyl-oligosaccharide 1,2-alpha-mannosidase, Golgi apparatus
   water + (alpha-D-mannosyl)8-beta-D-mannosyl-diacetylchitobiosyl-L-asparagine (protein) -> (alpha-D-mannosyl)7-beta-D-mannosyl-diacetylchitobiosyl-L-asparagine, isoform A (protein) + D-mannose  (Golgi apparatus)
   Genes: HGNC:19080 or HGNC:6821 or HGNC:6822

40. mannosyl-oligosaccharide 1,2-alpha-mannosidase, Golgi apparatus
   water + (alpha-D-mannosyl)7-beta-D-mannosyl-diacetylchitobiosyl-L-asparagine, isoform A (protein) -> (alpha-D-mannosyl)6-beta-D-mannosyl-diacetylchitobiosyl-L-asparagine (protein) + D-mannose  (Golgi apparatus)
   Genes: HGNC:19080

41. mannosyl-oligosaccharide 1,2-alpha-mannosidase, Golgi apparatus
   water + (alpha-D-mannosyl)6-beta-D-mannosyl-diacetylchitobiosyl-L-asparagine (protein) -> (alpha-D-mannosyl)5-beta-D-mannosyl-diacetylchitobiosyl-L-asparagine (protein) + D-mannose  (Golgi apparatus)
   Genes: HGNC:19080

42. mannosyl-oligosaccharide 1,2-alpha-mannosidase, Golgi apparatus
   water + (alpha-D-mannosyl)5-beta-D-mannosyl-diacetylchitobiosyl-L-asparagine (protein) -> (alpha-D-mannosyl)4-beta-D-mannosyl-diacetylchitobiosyl-L-asparagine (protein) + D-mannose  (Golgi apparatus)
   Genes: HGNC:19080 or HGNC:6821 or HGNC:6822

43. mannosyl-oligosaccharide 1,2-alpha-mannosidase, Golgi apparatus
   water + (alpha-D-mannosyl)8-beta-D-mannosyl-diacetylchitobiosyl-L-asparagine (protein) -> (alpha-D-mannosyl)7-beta-D-mannosyl-diacetylchitobiosyl-L-asparagine, isoform C (protein) + D-mannose  (Golgi apparatus)
   Genes: HGNC:19080 or HGNC:6821 or HGNC:6822

44. mannosyl-oligosaccharide 1,2-alpha-mannosidase, Golgi apparatus
   water + (alpha-D-mannosyl)7-beta-D-mannosyl-diacetylchitobiosyl-L-asparagine, isoform C (protein) -> (alpha-D-mannosyl)6-beta-D-mannosyl-diacetylchitobiosyl-L-asparagine (protein) + D-mannose  (Golgi apparatus)
   Genes: HGNC:19080 or HGNC:6821 or HGNC:6822

45. mannosyl-oligosaccharide 1,2-alpha-mannosidase, Golgi apparatus
   water + (alpha-D-mannosyl)6-beta-D-mannosyl-diacetylchitobiosyl-L-asparagine (protein) -> (alpha-D-mannosyl)5-beta-D-mannosyl-diacetylchitobiosyl-L-asparagine (protein) + D-mannose  (Golgi apparatus)
   Genes: HGNC:19080 or HGNC:6821 or HGNC:6822

46. UDP-GlcNAc:dolichol-phosphate GlcNAc phosphotransferase (uterus)
   dolichyl phosphate(2-) + 2 proton + UDP-N-acetyl-alpha-D-glucosamine(2-) -> N-acetyl-D-glucosaminyldiphosphodolichol + UMP(2-)  (cytoplasm)

47. UDP-GlcNAc:N-acetyl-D-glucosaminyl diphosphodolichol N-acetyl-D-glucosaminyltransferase (uterus)
   N-acetyl-D-glucosaminyldiphosphodolichol + UDP-N-acetyl-alpha-D-glucosamine(2-) -> N,N'-diacetylchitobiosyldiphosphodolichol + proton + UDP(3-)  (cytoplasm)

48. UDPglucose:dolichyl-phosphate beta-D-glucosyltransferase (uterus)
   dolichyl phosphate(2-) + proton + UDP-D-glucose(2-) -> dolichyl beta-D-glucosyl phosphate + UDP(3-)  (cytoplasm)

49. Dolichyl beta-D-glucosyl phosphate flippase (liver)
   dolichyl beta-D-glucosyl phosphate [cytoplasm] -> dolichyl beta-D-glucosyl phosphate [endoplasmic reticulum]

Genes: HGNC:4019, HGNC:924, HGNC:925, HGNC:926, HGNC:928, HGNC:6824, HGNC:6825, HGNC:7044, HGNC:7046, HGNC:7045, HGNC:24862, HGNC:4138, HGNC:941, HGNC:19080, HGNC:6821, HGNC:6822, HGNC:6823, HGNC:10860

Subsystem: N-Glycan biosynthesis